A KEGG organism pathway
Organism: Peribacillus psychrosaccharolyticus (Prokaryotes > Bacteria > Bacilli > Peribacillus)
The steps and any description are KEGG's general ones. This genome's genes are matched to them by orthology.

## Reaction sequence 1
1. ADP => dADP. dADP + Thioredoxin disulfide + H2O <=> Thioredoxin + ADP (R02017, EC 1.17.4.1). Catalysed by ribonucleoside-diphosphate reductase alpha chain: I6J18_10335, I6J18_20805; ribonucleoside-diphosphate reductase beta chain: I6J18_03815, I6J18_10340.
2. dADP <=> dATP. ATP + dADP <=> ADP + dATP (R01137, EC 2.7.4.6). Catalysed by nucleoside-diphosphate kinase: ndk (I6J18_21650).
3. New starting compound: GDP => dGDP. dGDP + Thioredoxin disulfide + H2O <=> GDP + Thioredoxin (R02019, EC 1.17.4.1). Catalysed by ribonucleoside-diphosphate reductase alpha chain: I6J18_10335, I6J18_20805; ribonucleoside-diphosphate reductase beta chain: I6J18_03815, I6J18_10340.
4. dGDP <=> dGTP. ATP + dGDP <=> ADP + dGTP (R01857, EC 2.7.4.6). Catalysed by nucleoside-diphosphate kinase: ndk.
5. New starting compound: CDP => dCDP. dCDP + Thioredoxin disulfide + H2O <=> Thioredoxin + CDP (R02024, EC 1.17.4.1). Catalysed by ribonucleoside-diphosphate reductase alpha chain: I6J18_10335, I6J18_20805; ribonucleoside-diphosphate reductase beta chain: I6J18_03815, I6J18_10340.
6. dCDP <=> dCTP. ATP + dCDP <=> ADP + dCTP (R02326, EC 2.7.4.6). Catalysed by nucleoside-diphosphate kinase: ndk.
7. New starting compound: UDP <=> dUDP. dUDP + Thioredoxin disulfide + H2O <=> Thioredoxin + UDP (R02018, EC 1.17.4.1). Catalysed by ribonucleoside-diphosphate reductase alpha chain: I6J18_10335, I6J18_20805; ribonucleoside-diphosphate reductase beta chain: I6J18_03815, I6J18_10340.
8. dUDP <=> dUTP. ATP + dUDP <=> ADP + dUTP (R02331, EC 2.7.4.6). Catalysed by nucleoside-diphosphate kinase: ndk.

## Reaction sequence 2
1. IMP => Xanthosine 5'-phosphate. IMP + NAD+ + H2O <=> Xanthosine 5'-phosphate + NADH + H+ (R01130, EC 1.1.1.205). Catalysed by IMP dehydrogenase: guaB (I6J18_14400).
2. Xanthosine 5'-phosphate => GMP. ATP + Xanthosine 5'-phosphate + Ammonia <=> AMP + Diphosphate + GMP (R01230, EC 6.3.5.2). Catalysed by GMP synthase (glutamine-hydrolysing): guaA (I6J18_12365). Alternatively: ATP + Xanthosine 5'-phosphate + L-Glutamine + H2O <=> AMP + Diphosphate + GMP + L-Glutamate (R01231, EC 6.3.5.2). Catalysed by GMP synthase (glutamine-hydrolysing): guaA.
3. GMP <=> GDP. ATP + GMP <=> ADP + GDP (R00332, EC 2.7.4.8). Catalysed by guanylate kinase: gmk (I6J18_06980).
4. GDP <=> GTP. ATP + GDP <=> ADP + GTP (R00330, EC 2.7.4.6). Catalysed by nucleoside-diphosphate kinase: ndk.

## Reaction sequence 3
1. UMP <=> UDP. ATP + UMP <=> ADP + UDP (R00158, EC 2.7.4.22). Catalysed by uridylate kinase: I6J18_06455.
2. UDP <=> UTP. ATP + UDP <=> ADP + UTP (R00156, EC 2.7.4.6). Catalysed by nucleoside-diphosphate kinase: ndk.
3. UTP => CTP. ATP + UTP + Ammonia <=> ADP + Orthophosphate + CTP (R00571, EC 6.3.4.2). Catalysed by CTP synthase: I6J18_15480. Alternatively: ATP + UTP + L-Glutamine + H2O <=> ADP + Orthophosphate + CTP + L-Glutamate (R00573, EC 6.3.4.2). Catalysed by CTP synthase: I6J18_15480.
4. CTP <=> CDP. ATP + CDP <=> ADP + CTP (R00570, EC 2.7.4.6). Catalysed by nucleoside-diphosphate kinase: ndk.

## Reaction sequence 4
1. IMP => N6-(1,2-Dicarboxyethyl)-AMP. GTP + IMP + L-Aspartate <=> GDP + Orthophosphate + N6-(1,2-Dicarboxyethyl)-AMP (R01135, EC 6.3.4.4). Catalysed by adenylosuccinate synthase: I6J18_14585.
2. N6-(1,2-Dicarboxyethyl)-AMP => AMP. N6-(1,2-Dicarboxyethyl)-AMP <=> Fumarate + AMP (R01083, EC 4.3.2.2). Catalysed by adenylosuccinate lyase: purB (I6J18_12310).
3. AMP <=> ADP. ATP + AMP <=> 2 ADP (R00127, EC 2.7.4.3). Catalysed by adenylate kinase: I6J18_13695.
4. ADP <=> ATP. ATP + NDP <=> ADP + Nucleoside triphosphate (R00331, EC 2.7.4.6). Catalysed by nucleoside-diphosphate kinase: ndk.

## Reaction sequence 5 (genes listed for only part of it)
1. UDP <=> dUDP. Reaction R02018 (I6J18_10335, I6J18_20805, I6J18_03815, I6J18_10340), as in step 7 of reaction sequence 1.
2. dUDP <=> dUTP. Reaction R02331 (ndk), as in step 8 of reaction sequence 1.
3. dUTP => dUMP. Reaction R02100. No gene is listed for this step.
4. dUMP => dTMP. dUMP + 5,10-Methylenetetrahydrofolate <=> Dihydrofolate + dTMP (R02101, EC 2.1.1.45). Catalysed by thymidylate synthase: I6J18_22190.
5. dTMP => dTDP. ATP + dTMP <=> ADP + dTDP (R02094, EC 2.7.4.9). Catalysed by dTMP kinase: I6J18_14295.
6. dTDP <=> dTTP. ATP + dTDP <=> ADP + dTTP (R02093, EC 2.7.4.6). Catalysed by nucleoside-diphosphate kinase: ndk.

## Further reactions
- Adenosine => Inosine. Adenosine + H2O <=> Inosine + Ammonia (R01560, EC 3.5.4.4). Catalysed by purine-nucleoside/S-methyl-5'-thioadenosine phosphorylase / adenosine deaminase: pgeF (I6J18_07095).
- Inosine <=> Hypoxanthine. Inosine + Orthophosphate <=> Hypoxanthine + alpha-D-Ribose 1-phosphate (R01863, EC 2.4.2.1). Catalysed by purine-nucleoside phosphorylase: I6J18_21310; purine-nucleoside phosphorylase: I6J18_05690, deoD (I6J18_22365); purine-nucleoside/S-methyl-5'-thioadenosine phosphorylase / adenosine deaminase: pgeF.
- Guanosine <=> Guanine. Guanosine + Orthophosphate <=> Guanine + alpha-D-Ribose 1-phosphate (R02147, EC 2.4.2.1). Catalysed by purine-nucleoside phosphorylase: I6J18_21310; purine-nucleoside phosphorylase: I6J18_05690, deoD; purine-nucleoside/S-methyl-5'-thioadenosine phosphorylase / adenosine deaminase: pgeF.
- Adenine <=> AMP. AMP + Diphosphate <=> Adenine + 5-Phospho-alpha-D-ribose 1-diphosphate (R00190, EC 2.4.2.7). Catalysed by adenine phosphoribosyltransferase: I6J18_19335.
- Adenine => Hypoxanthine. Adenine + H2O <=> Hypoxanthine + Ammonia (R01244, EC 3.5.4.2). Catalysed by adenine deaminase: ade (I6J18_03665), I6J18_12255.
- Hypoxanthine => IMP. IMP + Diphosphate <=> Hypoxanthine + 5-Phospho-alpha-D-ribose 1-diphosphate (R01132, EC 2.4.2.8). Catalysed by hypoxanthine phosphoribosyltransferase: hpt (I6J18_14090).
- GMP => IMP. IMP + Ammonia + NADP+ <=> GMP + NADPH + H+ (R01134, EC 1.7.1.7). Catalysed by GMP reductase: guaC (I6J18_04660).
- Deoxyguanosine => dGMP. ATP + Deoxyguanosine <=> ADP + dGMP (R01967, EC 2.7.1.113). Catalysed by deoxyguanosine kinase: I6J18_14375.
- Deoxyguanosine <=> Guanine. Deoxyguanosine + Orthophosphate <=> Guanine + 2-Deoxy-D-ribose 1-phosphate (R01969, EC 2.4.2.1). Catalysed by purine-nucleoside phosphorylase: I6J18_21310; purine-nucleoside phosphorylase: I6J18_05690, deoD.
- Guanine => GMP. GMP + Diphosphate <=> Guanine + 5-Phospho-alpha-D-ribose 1-diphosphate (R01229, EC 2.4.2.22, 2.4.2.8). Catalysed by hypoxanthine phosphoribosyltransferase: hpt; xanthine phosphoribosyltransferase: I6J18_21940.
- dGMP <=> dGDP. ATP + dGMP <=> ADP + dGDP (R02090, EC 2.7.4.8). Catalysed by guanylate kinase: gmk.
- Uracil => UMP. UMP + Diphosphate <=> Uracil + 5-Phospho-alpha-D-ribose 1-diphosphate (R00966, EC 2.4.2.9). Catalysed by uracil phosphoribosyltransferase: upp (I6J18_15590); pyrimidine operon attenuation protein / uracil phosphoribosyltransferase: pyrR (I6J18_07050).
- Uridine => UMP. ATP + Uridine <=> ADP + UMP (R00964, EC 2.7.1.48). Catalysed by uridine kinase: udk (I6J18_20095).
- Uridine => UMP. GTP + Uridine <=> GDP + UMP (R00968, EC 2.7.1.48). Catalysed by uridine kinase: udk.
- Uridine <=> Uracil. Uridine + Orthophosphate <=> Uracil + alpha-D-Ribose 1-phosphate (R01876, EC 2.4.2.2). Catalysed by pyrimidine-nucleoside phosphorylase: I6J18_21315.
- Cytidine => CMP. ATP + Cytidine <=> ADP + CMP (R00513, EC 2.7.1.48). Catalysed by uridine kinase: udk.
- CMP <=> CDP. ATP + CMP <=> ADP + CDP (R00512, EC 2.7.4.25). Catalysed by CMP/dCMP kinase: I6J18_21570.
- Cytidine => CMP. GTP + Cytidine <=> GDP + CMP (R00517, EC 2.7.1.48). Catalysed by uridine kinase: udk.
- Cytidine => Uridine. Cytidine + H2O <=> Uridine + Ammonia (R01878, EC 3.5.4.5). Catalysed by cytidine deaminase: I6J18_03890, I6J18_20405.
- Cytidine <=> Cytosine. Cytidine + Orthophosphate <=> Cytosine + alpha-D-Ribose 1-phosphate (R02296, EC 2.4.2.2). Catalysed by pyrimidine-nucleoside phosphorylase: I6J18_21315.
- dCMP => dUMP. dCMP + H2O <=> dUMP + Ammonia (R01663, EC 3.5.4.12). Catalysed by dCMP deaminase: I6J18_20255.
- dUMP => dUDP. ATP + dUMP <=> ADP + dUDP (R02098, EC 2.7.4.9). Catalysed by dTMP kinase: I6J18_14295.
- Deoxyuridine => dUMP. ATP + Deoxyuridine <=> ADP + dUMP (R02099, EC 2.7.1.21). Catalysed by thymidine kinase: I6J18_15525.
- Deoxycytidine => dCMP. ATP + Deoxycytidine <=> ADP + dCMP (R01666, EC 2.7.1.74). Catalysed by deoxyadenosine/deoxycytidine kinase: I6J18_14380.
- dCMP <=> dCDP. ATP + dCMP <=> ADP + dCDP (R01665, EC 2.7.4.25). Catalysed by CMP/dCMP kinase: I6J18_21570.
- Deoxycytidine => Deoxyuridine. Deoxycytidine + H2O <=> Deoxyuridine + Ammonia (R02485, EC 3.5.4.5). Catalysed by cytidine deaminase: I6J18_03890, I6J18_20405.
- Thymidine => dTMP. ATP + Thymidine <=> ADP + dTMP (R01567, EC 2.7.1.21). Catalysed by thymidine kinase: I6J18_15525.
- Thymidine <=> Thymine. Thymidine + Orthophosphate <=> Thymine + 2-Deoxy-D-ribose 1-phosphate (R01570, EC 2.4.2.2). Catalysed by pyrimidine-nucleoside phosphorylase: I6J18_21315.
- dTTP => dTMP. dTTP + H2O <=> dTMP + Diphosphate (R11323, EC 3.6.1.-). Catalysed by nucleoside triphosphate pyrophosphatase: maf (I6J18_19165).
- Adenosine <=> Adenine. Adenosine + Orthophosphate <=> Adenine + alpha-D-Ribose 1-phosphate (R01561, EC 2.4.2.1). Catalysed by purine-nucleoside phosphorylase: I6J18_21310; purine-nucleoside phosphorylase: I6J18_05690, deoD; purine-nucleoside/S-methyl-5'-thioadenosine phosphorylase / adenosine deaminase: pgeF.
- Xanthine => Xanthosine 5'-phosphate. Xanthosine 5'-phosphate + Diphosphate <=> Xanthine + 5-Phospho-alpha-D-ribose 1-diphosphate (R02142, EC 2.4.2.22, 2.4.2.8). Catalysed by hypoxanthine phosphoribosyltransferase: hpt; xanthine phosphoribosyltransferase: I6J18_21940.
- Xanthosine <=> Xanthine. Xanthosine + Orthophosphate <=> Xanthine + alpha-D-Ribose 1-phosphate (R02297, EC 2.4.2.1). Catalysed by purine-nucleoside phosphorylase: I6J18_21310; purine-nucleoside phosphorylase: I6J18_05690, deoD.
- UTP => UMP. UTP + H2O <=> UMP + Diphosphate (R00662, EC 3.6.1.-). Catalysed by nucleoside triphosphate pyrophosphatase: maf.
- CTP => CMP. CTP + H2O <=> CMP + Diphosphate (R00515, EC 3.6.1.-). Catalysed by nucleoside triphosphate pyrophosphatase: maf.
- XTP => Xanthosine 5'-phosphate. XTP + H2O <=> Xanthosine 5'-phosphate + Diphosphate (R02720, EC 3.6.1.66). Catalysed by XTP/dITP diphosphohydrolase: I6J18_18875.
- dIDP <=> dITP. ATP + dIDP <=> ADP + dITP (R03530, EC 2.7.4.6). Catalysed by nucleoside-diphosphate kinase: ndk.
- dITP => 2'-Deoxyinosine 5'-phosphate. dITP + H2O <=> 2'-Deoxyinosine 5'-phosphate + Diphosphate (R03531, EC 3.6.1.66). Catalysed by XTP/dITP diphosphohydrolase: I6J18_18875.
- Deoxyinosine <=> Hypoxanthine. Deoxyinosine + Orthophosphate <=> Hypoxanthine + 2-Deoxy-D-ribose 1-phosphate (R02748, EC 2.4.2.1). Catalysed by purine-nucleoside phosphorylase: I6J18_21310; purine-nucleoside phosphorylase: I6J18_05690, deoD.
- XTP => XDP. XTP + H2O <=> XDP + Orthophosphate (R12589, EC 3.6.1.73). Catalysed by inosine/xanthosine triphosphatase: I6J18_18120.
- ITP => IDP. ITP + H2O <=> IDP + Orthophosphate (R00719, EC 3.6.1.73). Catalysed by inosine/xanthosine triphosphatase: I6J18_18120.
- IDP <=> ITP. ATP + IDP <=> ADP + ITP (R00722, EC 2.7.4.6). Catalysed by nucleoside-diphosphate kinase: ndk.
- dAMP <=> dADP. ATP + dAMP <=> ADP + dADP (R01547, EC 2.7.4.3). Catalysed by adenylate kinase: I6J18_13695.
- Deoxyadenosine => dAMP. ATP + Deoxyadenosine <=> ADP + dAMP (R02089, EC 2.7.1.76). Catalysed by deoxyadenosine/deoxycytidine kinase: I6J18_14380.
- Deoxyadenosine <=> Adenine. Deoxyadenosine + Orthophosphate <=> Adenine + 2-Deoxy-D-ribose 1-phosphate (R02557, EC 2.4.2.1). Catalysed by purine-nucleoside phosphorylase: I6J18_21310; purine-nucleoside phosphorylase: I6J18_05690, deoD.

The pathway described above: Nucleotide metabolism - Peribacillus psychrosaccharolyticus
KEGG pathway ppsr01232
Class: Pathway map

## Modules complete in this genome
- Adenine ribonucleotide biosynthesis, IMP => ADP,ATP (M00049)
- Guanine ribonucleotide biosynthesis, IMP => GDP,GTP (M00050)
- Pyrimidine ribonucleotide biosynthesis, UMP => UDP/UTP,CDP/CTP (M00052)
- Deoxyribonucleotide biosynthesis, ADP/GDP/CDP/UDP => dATP/dGTP/dCTP/dUTP (M00053)
